One subsystem of Path2Models BMID000000140815, a genome-scale metabolic model of Haemophilus influenzae (strain 86-028NP): 21 reactions and 29 genes.
The model assigns no subsystems; reactions are grouped by the KEGG pathway of their KEGG reaction, so a group may be only a fragment of its pathway. Arrows are two-way because the pipeline did not curate directions.

1. CDP-diacylglycerol:L-serine 3-phosphatidyltransferase, EC 2.7.8.8
   H(+) + CMP + 3-sn-phosphatidyl-L-serine <=> a CDP-diacylglycerol + L-serine  (intracellular)
   Genes: NTHI0549 or MetaCyc_GJ89_515_MONOMER
   KEGG R01800

2. CTP:phosphatidate cytidyltransferase, EC 2.7.7.41
   H(+) + diphosphate(3-) + a CDP-diacylglycerol <=> H(+) + a 1,2-diacylglycerol-3-phosphate + CTP(3-)  (intracellular)
   Genes: NTHI1087 or MetaCyc_GJ89_1033_MONOMER
   KEGG R01799

3. acyl-CoA:1-acyl-sn-glycerol-3-phosphate 2-O-acyltransferase, EC 2.3.1.51
   a 1,2-diacylglycerol-3-phosphate + CoA <=> 1-acyl-sn-glycerol 3-phosphate + acyl-CoA  (intracellular)
   Genes: NTHI0891 or MetaCyc_GJ89_856_MONOMER
   KEGG R02241

4. acyl-CoA:sn-glycerol-3-phosphate 1-O-acyltransferase, EC 2.3.1.15
   CoA + 1-acyl-sn-glycerol 3-phosphate <=> acyl-CoA + sn-glycerol 3-phosphate(2-)  (intracellular)
   Genes: NTHI0373 or NTHI0904 or MetaCyc_GJ89_350_MONOMER or MetaCyc_GJ89_868_MONOMER
   KEGG R00851

5. sn-Glycero-3-phosphoethanolamine glycerophosphohydrolase, EC 3.1.4.2, 3.1.4.46
   H2O + sn-glycero-3-phosphoethanolamine zwitterion <=> H(+) + ethanolamine + sn-glycerol 3-phosphate(2-)  (intracellular)
   Genes: NTHI0811
   KEGG R01470

6. L-1-phosphatidylethanolamine:L-serine phosphatidyltransferase, EC 2.7.8.29
   ethanolamine + 3-sn-phosphatidyl-L-serine <=> sn-glycero-3-phosphoethanolamine zwitterion + L-serine  (intracellular)
   Genes: NTHI0250
   KEGG R07376

7. 1-Acyl-sn-glycero-3-phosphoethanolamine aldehydohydrolase, EC 3.1.1.5
   H2O + 1-acyl-sn-glycero-3-phosphoethanolamine <=> H(+) + sn-glycero-3-phosphoethanolamine zwitterion + fatty acid anion  (intracellular)
   Genes: NTHI0764
   KEGG R03416

8. L-2-Lysophosphatidylethanolamine aldehydohydrolase, EC 3.1.1.5
   H2O + 2-acyl-sn-glycero-3-phosphoethanolamine <=> sn-glycero-3-phosphoethanolamine zwitterion + fatty acid anion  (intracellular)
   Genes: NTHI0764
   KEGG R03417

9. R02744, EC 3.1.1.5
   H2O + 2-acylglycerophosphocholine <=> H(+) + L-alpha-glycerophosphocholine + fatty acid anion  (intracellular)
   Genes: NTHI0764 or MetaCyc_GJ89_727_MONOMER
   KEGG R02744, R02747

10. 1-Acyl-sn-glycero-3-phosphocholine acylhydrolase, EC 3.1.1.4, 3.1.1.5
   H2O + 1-acylglycerophosphocholine <=> L-alpha-glycerophosphocholine + fatty acid anion  (intracellular)
   Genes: NTHI0764
   KEGG R02746, R07291

11. sn-Glycero-3-phosphocholine glycerophosphohydrolase, EC 3.1.4.2, 3.1.4.46
   H2O + L-alpha-glycerophosphocholine <=> H(+) + sn-glycerol 3-phosphate(2-) + choline  (intracellular)
   Genes: NTHI0811
   KEGG R01030

12. sn-Glycerol-3-phosphate:NAD+ 2-oxidoreductase, EC 1.1.1.261, 1.1.1.8, 1.1.1.94
   H(+) + NADH(2-) + glycerone phosphate <=> sn-glycerol 3-phosphate(2-) + NAD(+)  (intracellular)
   Genes: NTHI0860
   KEGG R00842

13. sn-Glycerol-3-phosphate:NADP+ 2-oxidoreductase, EC 1.1.1.261, 1.1.1.94
   H(+) + NADPH + glycerone phosphate <=> NADP(+) + sn-glycerol 3-phosphate(2-)  (intracellular)
   Genes: NTHI0860 or MetaCyc_GJ89_820_MONOMER
   KEGG R00844

14. sn-Glycerol-3-phosphate:(acceptor) 2-oxidoreductase, EC 1.1.5.3, 1.1.99.5
   H(+) + sn-glycerol 3-phosphate(2-) + FAD <=> H(+) + FADH2 + glycerone phosphate  (intracellular)
   Genes: NTHI0805 or NTHI0806 or NTHI0808
   KEGG R00848

15. Phosphatidylglycerophosphate phosphohydrolase, EC 3.1.3.27
   H2O + 3-(3-sn-phosphatidyl)-sn-glycerol 1-phosphate <=> sn-glycerol 3-phosphate(2-) + phosphate  (intracellular)
   Genes: NTHI0308 or NTHI1619 or MetaCyc_GJ89_288_MONOMER or MetaCyc_GJ89_1507_MONOMER
   KEGG R02029

16. CDP-diacylglycerol:sn-glycerol-3-phosphate 3-phosphatidyltransferase, EC 2.7.8.5
   H(+) + CMP + 3-(3-sn-phosphatidyl)-sn-glycerol 1-phosphate <=> a CDP-diacylglycerol + sn-glycerol 3-phosphate(2-)  (intracellular)
   Genes: NTHI0213 or MetaCyc_GJ89_202_MONOMER
   KEGG R01801

17. Phsophatidyl-L-serine carboxy-lyase, EC 4.1.1.65
   H(+) + 3-sn-phosphatidyl-L-serine <=> CO(2) + sn-glycero-3-phosphoethanolamine zwitterion  (intracellular)
   Genes: NTHI0250 or MetaCyc_GJ89_238_MONOMER
   KEGG R02055

18. ATP:1,2-diacylglycerol 3-phosphotransferase, EC 2.7.1.107
   H(+) + a 1,2-diacylglycerol-3-phosphate + ADP <=> ATP + 1,2-diacyl-sn-glycerol  (intracellular)
   Genes: NTHI0453 or MetaCyc_GJ89_426_MONOMER
   KEGG R02240

19. 1,2-diacyl-sn-glycerol 3-phosphate phosphohydrolase, EC 3.1.3.4, 3.1.3.81
   1,2-diacyl-sn-glycerol + phosphate <=> a 1,2-diacylglycerol-3-phosphate + H2O  (intracellular)
   Genes: NTHI0453
   KEGG R02239

20. CTP:1,2-diacyl-sn-glycerol 3-phosphotransferase, EC 2.7.1.174
   H(+) + a 1,2-diacylglycerol-3-phosphate + CDP <=> 1,2-diacyl-sn-glycerol + CTP(3-)  (intracellular)
   Genes: NTHI0453
   KEGG R09944

21. CTP:choline-phosphate cytidylyltransferase, EC 2.7.7.15
   H(+) + choline phosphate + CTP(3-) <=> H(+) + diphosphate(3-) + CDP-choline(1-)  (intracellular)
   Genes: MetaCyc_GJ89_1485_MONOMER
   KEGG R01890

Subsystem: Glycerophospholipid metabolism